One subsystem of ecoli_ed1a (areias03/areias03.github.io), a genome-scale metabolic model of an organism or community that the file does not name: 10 reactions and 2 genes.
The model file names no subsystems; reactions are grouped by the subsystem or pathway that their identifiers have in BiGG, VMH, KEGG or MetaCyc, so a group may be only a fragment of its pathway.

1. L-arginine transport via ABC system, EC 3.6.3.21
   L-Arginine [extracellular space] + ATP [cytosol] + H2O [cytosol] → ADP [cytosol] + L-Arginine [cytosol] + H+ [cytosol] + Phosphate [cytosol]
   Genes: WP_000956881.1
   Rhea 29879, 29880; MetaNetX MNXR95952

2. L-asparagine transport via ABC system
   L-Asparagine [extracellular space] + ATP [cytosol] + H2O [cytosol] → ADP [cytosol] + L-Asparagine [cytosol] + H+ [cytosol] + Phosphate [cytosol]
   Genes: WP_000956881.1
   MetaNetX MNXR96065

3. Glycine transport via ABC system
   ATP [cytosol] + Glycine [extracellular space] + H2O [cytosol] → ADP [cytosol] + Glycine [cytosol] + H+ [cytosol] + Phosphate [cytosol]
   Genes: WP_000956881.1
   MetaNetX MNXR100367

4. L-lysine transport via ABC system, EC 3.6.3.21
   ATP [cytosol] + H2O [cytosol] + L-Lysine [extracellular space] → ADP [cytosol] + H+ [cytosol] + L-Lysine [cytosol] + Phosphate [cytosol]
   Genes: WP_000956881.1
   Rhea 29887, 29888; MetaNetX MNXR101265

5. NAabc
   ATP [cytosol] + H2O [cytosol] + Sodium [extracellular space] → ADP [cytosol] + H+ [cytosol] + Sodium [cytosol] + Phosphate [cytosol]
   Genes: WP_001445318.1

6. PHEabc
   ATP [cytosol] + H2O [cytosol] + L-Phenylalanine [extracellular space] → ADP [cytosol] + H+ [cytosol] + L-Phenylalanine [cytosol] + Phosphate [cytosol]
   Genes: WP_000956881.1

7. L-serine transport via ABC system
   ATP [cytosol] + H2O [cytosol] + L-Serine [extracellular space] → ADP [cytosol] + H+ [cytosol] + Phosphate [cytosol] + L-Serine [cytosol]
   Genes: WP_000956881.1
   MetaNetX MNXR104351

8. L-threonine transport via ABC system
   ATP [cytosol] + H2O [cytosol] + L-Threonine [extracellular space] → ADP [cytosol] + H+ [cytosol] + Phosphate [cytosol] + L-Threonine [cytosol]
   Genes: WP_000956881.1
   MetaNetX MNXR104849

9. TRPabc
   ATP [cytosol] + H2O [cytosol] + L-Tryptophan [extracellular space] → ADP [cytosol] + H+ [cytosol] + Phosphate [cytosol] + L-Tryptophan [cytosol]
   Genes: WP_000956881.1

10. TYRabc
   ATP [cytosol] + H2O [cytosol] + L-Tyrosine [extracellular space] → ADP [cytosol] + H+ [cytosol] + Phosphate [cytosol] + L-Tyrosine [cytosol]
   Genes: WP_000956881.1

Subsystem: ATP-driven transport